Alanine, aspartate and glutamate metabolism in Clostridium sp. CAG:299
Subsystem of 1262792.0 (lanl/friendlyNets), a genome-scale metabolic model of Clostridium sp. CAG:299. It holds 13 reactions and 21 genes.
The model file names no subsystems; reactions are grouped by the subsystem or pathway that their identifiers have in BiGG, VMH, KEGG or MetaCyc, so a group may be only a fragment of its pathway.

- H2O + 2 ATP + CO2 + NH3 => Carbamoylphosphate + 2 ADP + Phosphate + 3 H+ in the cytosol. Carbon-dioxide:ammonia ligase (ADP-forming,carbamate-phosphorylating) (EC 6.3.4.16, 6.3.4.16-), encoded by CDD44043.1.
- O2 + H2O + L-Aspartate => NH3 + H2O2 + Oxaloacetate in the cytosol. L-Aspartic acid:oxygen oxidoreductase (deaminating) (EC 1.4.3.16, 1.4.3.2), encoded by CDD44822.1.
- 2-Oxoglutarate + L-Aspartate <=> L-Glutamate + Oxaloacetate in the cytosol. L-Aspartate:2-oxoglutarate aminotransferase (EC 2.6.1.1), encoded by CDD38774.1 or CDD45521.1 or CDD38774.1.
- L-Glutamine + D-fructose-6-phosphate <=> L-Glutamate + D-Glucosamine phosphate in the cytosol. L-glutamine:D-fructose-6-phosphate isomerase (deaminating) (EC 2.6.1.16), encoded by CDD42631.1.
- ATP + NH3 + L-Glutamate => ADP + Phosphate + L-Glutamine + H+ in the cytosol. L-Glutamate:ammonia ligase (ADP-forming) (EC 6.3.1.2), encoded by CDD44041.1 or CDD41554.1 or CDD44040.1.
- L-Glutamine + H2O + ATP + L-Aspartate => L-Asparagine + PPi + AMP + L-Glutamate + 2 H+ in the cytosol. L-aspartate:L-glutamine amido-ligase (AMP-forming) (EC 6.3.5.4), encoded by CDD44042.1 or CDD37861.1.
- H2O + NADP + L-Glutamate <=> NADPH + NH3 + 2-Oxoglutarate + H+ in the cytosol. L-Glutamate:NADP+ oxidoreductase (deaminating) (EC 1.4.1.3, 1.4.1.4), encoded by CDD45438.1 or CDD45280.1.
- NADP + 2 L-Glutamate <=> NADPH + 2-Oxoglutarate + L-Glutamine + H+ in the cytosol. L-Glutamate:NADP+ oxidoreductase (transaminating) (EC 1.4.1.13), encoded by CDD45438.1.
- H2O + L-Glutamine => NH3 + L-Glutamate in the cytosol. L-Glutamine amidohydrolase (EC 3.5.1.2, 3.5.1.38, 6.3.5.4), encoded by CDD44046.1 or CDD38324.1 or CDD44045.1 or CDD44196.1 or CDD44306.1.
- H2O + L-Asparagine => NH3 + L-Aspartate in the cytosol. L-Asparagine amidohydrolase (EC 3.5.1.1, 3.5.1.38), encoded by CDD42068.1.
- ATP + NH3 + L-Aspartate => PPi + AMP + 2 H+ + L-Asparagine in the cytosol. L-Aspartate:ammonia ligase (AMP-forming) (EC 6.3.1.1, 6.3.5.4), encoded by CDD42771.1.
- Citrulline + ATP + L-Aspartate => PPi + AMP + 2 H+ + L-Argininosuccinate in the cytosol. L-Citrulline:L-aspartate ligase (AMP-forming) (EC 6.3.4.5), encoded by CDD43649.1.
- L-Argininosuccinate <=> L-Arginine + Fumarate in the cytosol. 2-(Nomega-L-arginino)succinate arginine-lyase (fumarate-forming) (EC 4.3.2.1), encoded by CDD44138.1.